KBase model GCF_000724605.1: Arginine and proline metabolism
Organism: Actinotignum schaalii
8 reactions and 4 genes.
The model file names no subsystems; reactions are grouped by the subsystem or pathway that their identifiers have in BiGG, VMH, KEGG or MetaCyc, so a group may be only a fragment of its pathway.

reaction | equation | compartment | EC | gene rule | PMID
rxn00179_c0: ATP:L-glutamate 5-phosphotransferase | ATP + L-Glutamate ⇌ ADP + L-Glutamyl 5-phosphate | cytosol | 2.7.2.11 | proB [FB03_RS02740] | -
rxn02373_c0: L-glutamate-5-semialdehyde:NADP+ 5-oxidoreductase (phosphorylating) | NADPH + H+ + L-Glutamyl 5-phosphate → NADP + Phosphate + L-Glutamate5-semialdehyde | cytosol | 1.2.1.41 | FB03_RS02725 | -
rxn02374_c0: L-glutamate 5-semialdehyde dehydratase (spontaneous) | L-Glutamate5-semialdehyde → H2O + H+ + 1-Pyrroline-5-carboxylate | cytosol | - | - | -
rxn00931_c0: L-Proline:NADP+ 5-oxidoreductase | NADP + L-Proline ⇌ NADPH + 2 H+ + 1-Pyrroline-5-carboxylate | cytosol | 1.5.1.2 | proC [FB03_RS00450] | -
rxn00929_c0: L-Proline:NAD+ 5-oxidoreductase | NAD + L-Proline ⇌ NADH + 2 H+ + 1-Pyrroline-5-carboxylate | cytosol | 1.5.1.2 | proC [FB03_RS00450] | -
rxn00467_c0: L-Ornithine:2-oxo-acid aminotransferase | L-Glutamate + L-Glutamate5-semialdehyde → 2-Oxoglutarate + Ornithine | cytosol | 2.6.1.13 | - | -
rxn01019_c0: Carbamoyl-phosphate:L-ornithine carbamoyltransferase | Ornithine + Carbamoylphosphate → Phosphate + H+ + Citrulline | cytosol | 2.1.3.3 | argF [FB03_RS04600] | -
rxn00470_c0: L-ornithine carboxy-lyase (putrescine-forming) | Ornithine + H+ → CO2 + Putrescine | cytosol | 4.1.1.17 | - | -